AGORA2 Salmonella enterica subsp enterica serovar Mbandaka str 2009K 0807: Biotin metabolism
Organism: Salmonella enterica subsp enterica serovar Mbandaka str 2009K 0807
19 reactions and 13 genes.

1. 8-amino-7-oxononanoate synthase, EC 2.3.1.47
   L-alanine + proton + Pimeloyl-CoA ⇌ 8-Amino-7-oxononanoate + Carbon dioxide + Coenzyme A  (cytosol)

2. adenosylmethionine-8-amino-7-oxononanoate transaminase, EC 2.6.1.62
   8-Amino-7-oxononanoate + S-Adenosyl-L-methionine ⇌ S-Adenosyl-4-methylthio-2-oxobutanoate + 7,8-Diaminononanoate  (cytosol)
   Genes: 1235459.3.3528.peg

3. dethiobiotin synthase, EC 6.3.3.3
   ATP + Carbon dioxide + 7,8-Diaminononanoate → ADP + Dethiobiotin + 3 proton + hydrogenphosphate  (cytosol)
   Genes: 1235459.3.3532.peg or 1235459.3.525.peg

4. Biotin synthase, EC 2.8.1.6
   S-Adenosyl-L-methionine + Dethiobiotin + Sulfur → Biotin + 5-Deoxyadenosine + proton + L-methionine  (cytosol)
   Genes: 1235459.3.3529.peg

5. Biotin-amide amidohydrolase
   Biotin amide + Water ⇌ Biotin + Ammonium  (cytosol)
   Genes: WP_023218279.1 or SEEM1958_RS23275

6. Biotin sulfoxide reductase, EC 1.-.-.-
   d-biotin d-sulfoxide + proton + Nicotinamide adenine dinucleotide - reduced → Biotin + Water + Nicotinamide adenine dinucleotide  (cytosol)
   Genes: SEEM1958_RS01045 or WP_023218402.1

7. Biotin sulfoxide reductase, EC 1.-.-.-
   d-biotin d-sulfoxide + proton + Nicotinamide adenine dinucleotide phosphate - reduced → Biotin + Water + Nicotinamide adenine dinucleotide phosphate  (cytosol)
   Genes: SEEM1958_RS01045 or WP_023218402.1

8. biotin-carboxyl-carrier-protein:carbon-dioxide ligase (ADP-forming)
   Holocarboxylase (biotin covalent bound to Lys residue of apoC) + ATP + Bicarbonate → ADP + Carboxybiotin-carboxyl-carrier protein + proton + hydrogenphosphate  (cytosol)
   Genes: (SEEM1958_RS02425 and unknown gene and SEEM1958_RS02420 and SEEM1958_RS23130) or WP_000815591.1

9. Biotinidase (Biotin), EC 3.5.1.12
   Biocytin + Water → Biotin + L-lysine  (cytosol)
   Genes: SEEM1958_RS23275 or WP_023218279.1

10. Malonyl-CoA methyltransferase BioC, EC 2.1.1.197
   S-Adenosyl-L-methionine + Malonyl-CoA → S-Adenosyl-L-homocysteine + Malonyl-CoA methyl ester  (cytosol)

11. Malonyl-CoA condensation catalyzed by FabH
   proton + Malonyl-[acyl-carrier protein] + Malonyl-CoA methyl ester → 3-ketoglutaryl-ACP methyl ester + Carbon dioxide + Coenzyme A  (cytosol)

12. 3-ketoacyl-ACP-reductase (FabG)
   3-ketoglutaryl-ACP methyl ester + proton + Nicotinamide adenine dinucleotide phosphate - reduced → 3-hydroxyglutaryl-ACP methyl ester + Nicotinamide adenine dinucleotide phosphate  (cytosol)

13. 3-hydroxyacyl-ACP-dehydratase (FabZ)
   3-hydroxyglutaryl-ACP methyl ester → Enoylglutaryl-ACP methyl ester + Water  (cytosol)

14. Enoyl-ACP-reductase (FabI)
   Enoylglutaryl-ACP methyl ester + proton + Nicotinamide adenine dinucleotide phosphate - reduced → Glutaryl-ACP methyl ester + Nicotinamide adenine dinucleotide phosphate  (cytosol)

15. Glutaryl-ACP condensation catalyzed by FabB or FabF
   Glutaryl-ACP methyl ester + proton + Malonyl-[acyl-carrier protein] → 3-ketopimeloyl-ACP methyl ester + acyl carrier protein + Carbon dioxide  (cytosol)

16. 3-ketoacyl-ACP-reductase (FabG)
   3-ketopimeloyl-ACP methyl ester + proton + Nicotinamide adenine dinucleotide phosphate - reduced → 3-hydroxypimeloyl-ACP methyl ester + Nicotinamide adenine dinucleotide phosphate  (cytosol)

17. 3-hydroxyacyl-ACP-dehydratase (FabZ)
   3-hydroxypimeloyl-ACP methyl ester → Enoylpimeloyl-ACP methyl ester + Water  (cytosol)

18. Enoyl-ACP-reductase (FabI)
   Enoylpimeloyl-ACP methyl ester + proton + Nicotinamide adenine dinucleotide phosphate - reduced → Nicotinamide adenine dinucleotide phosphate + Pimeloyl-ACP methyl ester  (cytosol)

19. Cleavage of ester from pimeloyl-ACP methyl ester (BioH), EC 3.1.1.85
   Water + Pimeloyl-ACP methyl ester → proton + methanol + Pimeloyl-ACP  (cytosol)
   Genes: 1235459.3.2453_4.peg

Genes: 1235459.3.3528.peg, WP_023218279.1, SEEM1958_RS23275, SEEM1958_RS01045, WP_023218402.1, SEEM1958_RS02425, SEEM1958_RS02420, SEEM1958_RS23130, WP_000815591.1, 1235459.3.3529.peg, 1235459.3.3532.peg, 1235459.3.525.peg, 1235459.3.2453_4.peg